One subsystem of AGORA2 Bacillus cereus VD131, a genome-scale metabolic model of Bacillus cereus VD131, version 2.01: 3 reactions and 3 genes.

1. 2-Isopentenyl-diphosphate:ATP delta2-isopentenyltransferase
   ATP + Dimethylallyl diphosphate + H+ ⇌ Isopentenyladenosine-5-triphosphate + Diphosphate  (cytosol)
   Genes: WP_002176114.1 or IIS_RS00245

2. 2-Isopentenyl-diphosphate:ADP delta2-isopentenyltransferase
   ADP + Dimethylallyl diphosphate + H+ ⇌ Isopnetenyladenosine-5-diphosphate + Diphosphate  (cytosol)
   Genes: WP_002176114.1 or IIS_RS00245

3. Thiazole tautomerase (TenI)
   2-[(2R,5Z)-2-Carboxy-4-methylthiazol-5(2H)-ylidene]ethyl phosphate ⇌ 4-Methyl-5-[2-(phosphonooxy)ethyl]-1,3-thiazole-2-carboxylate  (cytosol)
   Genes: 1053232.3.958_3.peg

Genes: WP_002176114.1, IIS_RS00245, 1053232.3.958_3.peg

Subsystem: Zeatin biosynthesis